Citrate cycle (TCA cycle) in Thermococcus sp. (strain CGMCC 1.5172 / 4557)
Subsystem of Path2Models BMID000000140922, a genome-scale metabolic model of Thermococcus sp. (strain CGMCC 1.5172 / 4557). It holds 18 reactions and 33 genes.
The model assigns no subsystems; reactions are grouped by the KEGG pathway of their KEGG reaction, so a group may be only a fragment of its pathway. Arrows are two-way because the pipeline did not curate directions.

- H2O + fumarate(2-) <=> (S)-malate in the intracellular. (S)-malate hydro-lyase (fumarate-forming) (EC 4.2.1.2), encoded by GQS_RS08185 [GQS_08195] or GQS_RS08190 [GQS_08200] or MetaCyc_GHEX_1666_MONOMER or MetaCyc_GHEX_1667_MONOMER.
- H(+) + NADH(2-) + oxaloacetate <=> NAD(+) + (S)-malate in the intracellular. (S)-malate:NAD+ oxidoreductase (EC 1.1.1.299, 1.1.1.37, 1.1.1.38), no gene assigned.
- H(+) + NADH(2-) + Enzyme N6-(lipoyl)lysine <=> dihydrolipoylprotein + NAD(+) in the intracellular. enzyme N6-(dihydrolipoyl)lysine:NAD+ oxidoreductase (EC 1.8.1.4), encoded by GQS_RS02070 [GQS_02120] or GQS_RS02075 [GQS_02125] or GQS_RS02080 [GQS_02130] or GQS_RS02085 [GQS_02135] or GQS_RS02090 [GQS_02140] or GQS_RS02095 [GQS_02145] or GQS_RS02100 [GQS_02150] or GQS_RS06310 [GQS_06285] or GQS_RS06315 [GQS_06290] or GQS_RS06330 [GQS_06305] or GQS_RS06335 [GQS_06310] or GQS_RS06345 [GQS_06320] or porB [GQS_08110] or porA [GQS_08115] or porD [GQS_08120] or GQS_RS08115 [GQS_08125] or porA [GQS_08130] or GQS_RS08130 [GQS_08140].
- dihydrolipoylprotein + acetyl-CoA(4-) <=> CoA + [Dihydrolipoyllysine-residue acetyltransferase] S-acetyldihydrolipoyllysine in the intracellular. acetyl-CoA:enzyme N6-(dihydrolipoyl)lysine S-acetyltransferase (EC 2.3.1.12), encoded by GQS_RS06345 [GQS_06320] or GQS_RS06310 [GQS_06285] or GQS_RS06315 [GQS_06290] or GQS_RS06330 [GQS_06305] or GQS_RS06335 [GQS_06310] or porB [GQS_08110] or porA [GQS_08115] or porD [GQS_08120] or GQS_RS08115 [GQS_08125] or porA [GQS_08130] or GQS_RS08130 [GQS_08140].
- H(+) + [Dihydrolipoyllysine-residue acetyltransferase] S-acetyldihydrolipoyllysine + Thiamine diphosphate <=> 2-Hydroxyethyl-ThPP + Enzyme N6-(lipoyl)lysine in the intracellular. R03270 (EC 1.2.4.1), encoded by GQS_RS06310 [GQS_06285] or GQS_RS06315 [GQS_06290] or GQS_RS06330 [GQS_06305] or GQS_RS06335 [GQS_06310] or GQS_RS06345 [GQS_06320] or porB [GQS_08110] or porA [GQS_08115] or porD [GQS_08120] or GQS_RS08115 [GQS_08125] or porA [GQS_08130] or GQS_RS08130 [GQS_08140].
- H(+) + H(+) + pyruvate + Thiamine diphosphate <=> CO(2) + 2-Hydroxyethyl-ThPP in the intracellular. pyruvate:thiamin diphosphate acetaldehydetransferase (decarboxylating) (EC 1.2.4.1, 2.2.1.6, 4.1.1.1), encoded by GQS_RS06310 [GQS_06285] or GQS_RS06315 [GQS_06290] or GQS_RS06330 [GQS_06305] or GQS_RS06335 [GQS_06310] or GQS_RS06345 [GQS_06320] or porB [GQS_08110] or porA [GQS_08115] or porD [GQS_08120] or GQS_RS08115 [GQS_08125] or porA [GQS_08130] or GQS_RS08130 [GQS_08140] or MetaCyc_GHEX_1286_MONOMER or MetaCyc_GHEX_1287_MONOMER.
- H(+) + oxaloacetate + GTP <=> CO(2) + GDP(2-) + phosphoenolpyruvate in the intracellular. GTP:oxaloacetate carboxy-lyase (adding GTP;phosphoenolpyruvate-forming) (EC 4.1.1.32), encoded by GQS_RS03785 [GQS_03810] or ppcA [GQS_10630] or MetaCyc_GHEX_770_MONOMER.
- H(+) + CO(2) + phosphoenolpyruvate + IDP <=> ITP(3-) + oxaloacetate in the intracellular. ITP:oxaloacetate carboxy-lyase (adding ITP; phosphoenolpyruvate-forming) (EC 4.1.1.32, 4.1.1.49), encoded by GQS_RS03785 [GQS_03810] or ppcA [GQS_10630].
- pyruvate + ATP + bicarbonate <=> H(+) + oxaloacetate + ADP + phosphate in the intracellular. Pyruvate:carbon-dioxide ligase (ADP-forming) (EC 6.4.1.1), encoded by GQS_RS00510 [GQS_00525] or GQS_RS05080 [GQS_05065] or MetaCyc_GHEX_104_MONOMER.
- CO(2) + ADP + phosphoenolpyruvate <=> ATP + oxaloacetate in the intracellular. ATP:oxaloacetate carboxy-lyase (transphosphorylating;phosphoenolpyruvate-forming) (EC 4.1.1.49), encoded by GQS_RS03785 [GQS_03810] or ppcA [GQS_10630].
- H2O + acetyl-CoA(4-) + oxaloacetate <=> H(+) + CoA + citrate in the intracellular. acetyl-CoA:oxaloacetate C-acetyltransferase (thioester-hydrolysing) (EC 2.3.3.1, 2.3.3.3, 4.1.3.7), no gene assigned.
- H2O + cis-aconitate(3-) <=> citrate in the intracellular. citrate hydro-lyase (cis-aconitate-forming) (EC 4.2.1.3, 4.2.1.4), no gene assigned.
- H(+) + CO(2) + reduced ferredoxin + acetyl-CoA(4-) <=> CoA + oxidized ferredoxin + pyruvate in the intracellular. pyruvate:ferredoxin 2-oxidoreductase (CoA-acetylating) (EC 1.2.7.-, 1.2.7.1), encoded by porB [GQS_08110] or porA [GQS_08115] or porD [GQS_08120] or GQS_RS08115 [GQS_08125] or porA [GQS_08130] or GQS_RS08130 [GQS_08140] or GQS_RS06310 [GQS_06285] or GQS_RS06315 [GQS_06290] or GQS_RS06330 [GQS_06305] or GQS_RS06335 [GQS_06310] or GQS_RS06345 [GQS_06320] or MetaCyc_GHEX_1649_MONOMER or MetaCyc_GHEX_1650_MONOMER or MetaCyc_GHEX_1651_MONOMER or MetaCyc_GHEX_1655_MONOMER.
- 2 H(+) + CO(2) + 2 reduced ferredoxin + succinyl-CoA(5-) <=> CoA + 2 oxidized ferredoxin + 2-oxoglutarate in the intracellular. 2-oxoglutarate:ferredoxin oxidoreductase (decarboxylating) (EC 1.2.7.3), encoded by GQS_RS02070 [GQS_02120] or GQS_RS02075 [GQS_02125] or GQS_RS02080 [GQS_02130] or GQS_RS02085 [GQS_02135] or GQS_RS02090 [GQS_02140] or GQS_RS02095 [GQS_02145] or GQS_RS02100 [GQS_02150].
- 2 H(+) + 2-oxoglutarate + Thiamine diphosphate <=> CO(2) + 3-Carboxy-1-hydroxypropyl-ThPP in the intracellular. R00621 (EC 1.2.4.2), encoded by GQS_RS02070 [GQS_02120] or GQS_RS02075 [GQS_02125] or GQS_RS02080 [GQS_02130] or GQS_RS02085 [GQS_02135] or GQS_RS02090 [GQS_02140] or GQS_RS02095 [GQS_02145] or GQS_RS02100 [GQS_02150].
- [Dihydrolipoyllysine-residue succinyltransferase] S-succinyldihydrolipoyllysine + Thiamine diphosphate <=> 3-Carboxy-1-hydroxypropyl-ThPP + Enzyme N6-(lipoyl)lysine in the intracellular. R03316 (EC 1.2.4.2), encoded by GQS_RS02070 [GQS_02120] or GQS_RS02075 [GQS_02125] or GQS_RS02080 [GQS_02130] or GQS_RS02085 [GQS_02135] or GQS_RS02090 [GQS_02140] or GQS_RS02095 [GQS_02145] or GQS_RS02100 [GQS_02150].
- H(+) + oxalatosuccinate(3-) <=> CO(2) + 2-oxoglutarate in the intracellular. oxalosuccinate carboxy-lyase (2-oxoglutarate-forming) (EC 1.1.1.41, 1.1.1.42, 4.1.1.-), no gene assigned.
- dihydrolipoylprotein + succinyl-CoA(5-) <=> CoA + [Dihydrolipoyllysine-residue succinyltransferase] S-succinyldihydrolipoyllysine in the intracellular. succinyl-CoA:enzyme N6-(dihydrolipoyl)lysine S-succinyltransferase (EC 2.3.1.61), encoded by GQS_RS02070 [GQS_02120] or GQS_RS02075 [GQS_02125] or GQS_RS02080 [GQS_02130] or GQS_RS02085 [GQS_02135] or GQS_RS02090 [GQS_02140] or GQS_RS02095 [GQS_02145] or GQS_RS02100 [GQS_02150].